BiGGr 562_63894: Glycolysis / Gluconeogenesis
Organism: Escherichia coli (genome 562.63894)
18 reactions and 32 genes.
The model file names no subsystems; reactions are grouped by the subsystem or pathway that their identifiers have in BiGG, VMH, KEGG or MetaCyc, so a group may be only a fragment of its pathway.

1. Glucose-1-phosphatase (G1PP), EC 3.1.3.10
   D-glucopyranose 1-phosphate(2-) + H2O => D-glucopyranose + phosphate  (cytosol)
   Genes: PGOJNJHH_02466 or PGOJNJHH_04208 or PGOJNJHH_04064

2. hexokinase (D-glucose:ATP) (HEX1), EC 2.7.1.1, 2.7.1.2
   ATP(4-) + D-glucopyranose => ADP(3-) + D-glucopyranose 6-phosphate(2-) + hydron  (cytosol)
   Genes: PGOJNJHH_02546
   Rhea 17825

3. pyruvate kinase (PYK), EC 2.7.1.40
   ADP(3-) + hydron + phosphonatoenolpyruvate => ATP(4-) + pyruvate  (cytosol)
   Genes: PGOJNJHH_01951 or PGOJNJHH_01762
   Rhea 18157

4. glucose-1-phosphate adenylyltransferase (GLGC), EC 2.7.7.27
   ATP(4-) + D-glucopyranose 1-phosphate(2-) + hydron => ADP alpha-D-glucoside(2-) + diphosphate(3-)  (cytosol)
   Genes: PGOJNJHH_03783

5. phosphoenolpyruvate synthase (PPS), EC 2.7.9.2
   ATP(4-) + H2O + pyruvate => adenosine 5'-monophosphate(2-) + 2 hydron + phosphonatoenolpyruvate + phosphate  (cytosol)
   Genes: PGOJNJHH_01793
   Rhea 11364

6. glyceraldehyde-3-phosphate dehydrogenase (GAPD), EC 1.2.1.12, 1.2.1.59
   glyceraldehyde 3-phosphate(2-) + NAD(1-) + phosphate <=> 3-phosphonato-D-glyceroyl phosphate(4-) + hydron + NADH(2-)  (cytosol)
   Genes: PGOJNJHH_01870 or PGOJNJHH_05270

7. phosphoglycerate kinase (PGK), EC 2.7.2.3
   3-phosphonato-D-glycerate(3-) + ATP(4-) <=> 3-phosphonato-D-glyceroyl phosphate(4-) + ADP(3-)  (cytosol)
   Genes: PGOJNJHH_03179
   Rhea 14801

8. enolase (ENO), EC 4.2.1.11
   2-phosphonato-D-glycerate(3-) <=> H2O + phosphonatoenolpyruvate  (cytosol)
   Genes: PGOJNJHH_03012
   Rhea 10164

9. phosphofructokinase (PFK), EC 2.7.1.11
   ATP(4-) + beta-D-fructofuranose 6-phosphate(2-) => ADP(3-) + beta-D-fructofuranose 1,6-bisphosphate(4-) + hydron  (cytosol)
   Genes: PGOJNJHH_04250 or PGOJNJHH_01814
   Rhea 16109

10. fructose-bisphosphatase (FBP), EC 3.1.3.11
   beta-D-fructofuranose 1,6-bisphosphate(4-) + H2O => beta-D-fructofuranose 6-phosphate(2-) + phosphate  (cytosol)
   Genes: PGOJNJHH_04633 or PGOJNJHH_04259 or PGOJNJHH_03189 or PGOJNJHH_04064
   Rhea 11064

11. glucose-6-phosphate isomerase (PGI), EC 5.3.1.9
   D-glucopyranose 6-phosphate(2-) <=> beta-D-fructofuranose 6-phosphate(2-)  (cytosol)
   Genes: PGOJNJHH_06862

12. fructose 6-phosphate aldolase (F6PA), EC 4.1.2
   beta-D-fructofuranose 6-phosphate(2-) <=> dihydroxyacetone + glyceraldehyde 3-phosphate(2-)  (cytosol)
   Genes: PGOJNJHH_00849 or PGOJNJHH_04285

13. fructose-bisphosphate aldolase (FBA), EC 4.1.2.13
   beta-D-fructofuranose 1,6-bisphosphate(4-) <=> glycerone phosphate(2-) + glyceraldehyde 3-phosphate(2-)  (cytosol)
   Genes: PGOJNJHH_03178 or PGOJNJHH_02259

14. triose-phosphate isomerase (TPI), EC 5.3.1.1
   glycerone phosphate(2-) <=> glyceraldehyde 3-phosphate(2-)  (cytosol)
   Genes: PGOJNJHH_04253

15. pyruvate dehydrogenase (PDH), EC 1.2.1, 1.2.1.51, 1.2.4.1
   coenzyme A(4-) + NAD(1-) + pyruvate => acetyl-CoA(4-) + CO2 + NADH(2-)  (cytosol)
   Genes: PGOJNJHH_00131 and PGOJNJHH_00132 and PGOJNJHH_00130
   Rhea 28042

16. glucose-6-phosphate phosphatase (G6PP), EC 3.1.3.58, 3.1.3.9
   D-glucopyranose 6-phosphate(2-) + H2O => D-glucopyranose + phosphate  (cytosol)
   Genes: PGOJNJHH_00846 or PGOJNJHH_04145 or PGOJNJHH_02466
   Rhea 16689

17. Glucose-1-phosphatase (G1PPpp), EC 3.1.3.10
   D-glucopyranose 1-phosphate(2-) + H2O => D-glucopyranose + phosphate  (periplasm)
   Genes: PGOJNJHH_01044 or PGOJNJHH_00371

18. phosphoglycerate mutase (PGM), EC 5.4.2.1, 5.4.2.11, 5.4.2.12
   2-phosphonato-D-glycerate(3-) <=> 3-phosphonato-D-glycerate(3-)  (cytosol)
   Genes: PGOJNJHH_00749 or PGOJNJHH_03975
   Rhea 15901